One subsystem of ZS_bin_21_pep (JianfengLiu1/Biohydrogen_GEMs_iMeta), a genome-scale metabolic model of an organism or community that the file does not name: 14 reactions and 9 genes.
The model file names no subsystems; reactions are grouped by the subsystem or pathway that their identifiers have in BiGG, VMH, KEGG or MetaCyc, so a group may be only a fragment of its pathway.

- 2-Oxobutanoate + H+ + Pyruvate => (S)-2-Aceto-2-hydroxybutanoate + CO2 in the cytosol. 2-aceto-2-hydroxybutanoate synthase (EC 2.2.1.6), encoded by ZS_bin_21_GM000240 or ZS_bin_21_GM000612.
- (S)-2-Aceto-2-hydroxybutanoate + H+ + Nicotinamide adenine dinucleotide phosphate - reduced <=> (R)-2,3-Dihydroxy-3-methylpentanoate + Nicotinamide adenine dinucleotide phosphate in the cytosol. Ketol-acid reductoisomerase (2-Acetolactate) (EC 1.1.1.86), encoded by ZS_bin_21_GM000611.
- (R)-2,3-Dihydroxy-3-methylpentanoate => (S)-3-Methyl-2-oxopentanoate + H2O in the cytosol. Dihydroxy-acid dehydratase (2,3-dihydroxy-3-methylpentanoate) (EC 4.2.1.9), encoded by ZS_bin_21_GM000928.
- 2-Oxoglutarate + L-Isoleucine <=> (S)-3-Methyl-2-oxopentanoate + L-Glutamate in the cytosol. Isoleucine transaminase (EC 2.6.1.42), encoded by ZS_bin_21_GM000867.
- 2-Oxoglutarate + L-Leucine <=> 4-Methyl-2-oxopentanoate + L-Glutamate in the cytosol. Leucine transaminase (EC 2.6.1.42, 2.6.1.6, 2.6.1.67), encoded by ZS_bin_21_GM000867.
- 2-Oxoglutarate + L-Valine <=> 3-Methyl-2-oxobutanoate + L-Glutamate in the cytosol. Valine transaminase (EC 2.6.1.42, 2.6.1.6), encoded by ZS_bin_21_GM000867.
- 3-Methyl-2-oxobutanoate + Acetyl-CoA + H2O => 3-Carboxy-3-hydroxy-4-methylpentanoate + Coenzyme A + H+ in the cytosol. 2-isopropylmalate synthase (EC 2.3.3.13), encoded by ZS_bin_21_GM000932.
- 2-Isopropylmaleate + H2O <=> 3-Carboxy-3-hydroxy-4-methylpentanoate in the cytosol. 2-isopropylmalate hydratase (EC 4.2.1.33), encoded by ZS_bin_21_GM000930 and ZS_bin_21_GM000931.
- H+ + 2 Pyruvate => (S)-2-Acetolactate + CO2 in the cytosol. Acetolactate synthase (EC 2.2.1.6), encoded by ZS_bin_21_GM000240 or ZS_bin_21_GM000612.
- (R)-2,3-Dihydroxy-3-methylbutanoate + Nicotinamide adenine dinucleotide phosphate <=> (S)-2-Acetolactate + H+ + Nicotinamide adenine dinucleotide phosphate - reduced in the cytosol. Ketol-acid reductoisomerase (2,3-dihydroxy-3-methylbutanoate) (EC 1.1.1.383, 1.1.1.86), encoded by ZS_bin_21_GM000611.
- (R)-2,3-Dihydroxy-3-methylbutanoate => 3-Methyl-2-oxobutanoate + H2O in the cytosol. Dihydroxy-acid dehydratase (2,3-dihydroxy-3-methylbutanoate) (EC 4.2.1.9), encoded by ZS_bin_21_GM000928.
- 3-Carboxy-2-hydroxy-4-methylpentanoate + Nicotinamide adenine dinucleotide => 3-Carboxy-4-methyl-2-oxopentanoate + H+ + Nicotinamide adenine dinucleotide - reduced in the cytosol. 3-isopropylmalate dehydrogenase (EC 1.1.1.85), encoded by ZS_bin_21_GM000929.
- 3-Carboxy-4-methyl-2-oxopentanoate + H+ => 4-Methyl-2-oxopentanoate + CO2 in the cytosol. 2-Oxo-4-methyl-3-carboxypentanoate decarboxylation (EC 1.1.1.85), encoded by ZS_bin_21_GM000929 (can also be spontaneous).
- 3-Carboxy-2-hydroxy-4-methylpentanoate <=> 2-Isopropylmaleate + H2O in the cytosol. 3-isopropylmalate dehydratase (EC 4.2.1.33), encoded by ZS_bin_21_GM000930 and ZS_bin_21_GM000931.

Genes: ZS_bin_21_GM000240, ZS_bin_21_GM000612, ZS_bin_21_GM000928, ZS_bin_21_GM000867, ZS_bin_21_GM000929, ZS_bin_21_GM000930, ZS_bin_21_GM000931, ZS_bin_21_GM000932, ZS_bin_21_GM000611

Subsystem: Valine, leucine, and isoleucine metabolism